Nitrogen Metabolism in Klebsiella pneumoniae strain iKP_SK1193
Subsystem of iYL1228 strain model iKP_SK1193, a genome-scale metabolic model of Klebsiella pneumoniae strain iKP_SK1193. It holds 6 reactions and 4 genes.

reaction | equation | compartment | EC | gene rule | PMID
42A12BOOXpp: 4-(2-Aminoethyl)-1,2-benzenediol:oxygen oxidoreductase(deaminating)(flavin-containing) | Dopamine + H2O + O2 -> 3,4-Dihydroxyphenylacetaldehyde + Hydrogen peroxide + Ammonium | periplasm | 1.4.3.21, 1.4.3.4, 1.4.9.2 | KPSK_03132 | -
NHFRBO: NADH:flavorubredoxin oxidoreductase | H+ + NADH + 2 Nitric oxide -> H2O + Nitrous oxide + NAD+ | cytosol | 1.7.1.14 | KPSK_03385 and KPSK_03386 | -
NODOx: Nitric oxide dioxygenase | NADH + 2 Nitric oxide + 2 O2 -> H+ + NAD+ + 2 Nitrate | cytosol | 1.14.12.17 | KPSK_02483 | -
NODOy: Nitric oxide dioxygenase | NADPH + 2 Nitric oxide + 2 O2 -> H+ + NADP+ + 2 Nitrate | cytosol | 1.14.12.17 | KPSK_02483 | -
PEAMNOpp: Phenethylamine oxidase | H2O + O2 + Phenethylamine -> Hydrogen peroxide + Ammonium + Phenylacetaldehyde | periplasm | 1.4.3.21, 1.4.3.22, 1.4.3.4 | KPSK_03132 | -
TYROXDApp: Tyramine:oxygen oxidoreductase(deaminating)(flavin-containing) (periplasm) | H2O + O2 + Tyramine -> 4-Hydroxyphenylacetaldehyde + Hydrogen peroxide + Ammonium | periplasm | 1.4.3.21, 1.4.3.22, 1.4.3.4 | KPSK_03132 | -